Pathway: Sulfur cycle - Serinicoccus hydrothermalis
KEGG pathway serj01320
Organism: Serinicoccus hydrothermalis (Prokaryotes > Bacteria > Actinomycetota > Serinicoccus)
Genes are placed on KEGG's reference pathway by orthology. The organism may not use every step.
Class: Pathway map

[Assimilatory sulfate reduction, sulfate => H2S (module M00176, partly present)]
Step 1: Sulfate => Adenylyl sulfate. ATP + Sulfate <=> Diphosphate + Adenylyl sulfate (R00529, EC 2.7.7.4). Catalysed by sulfate adenylyltransferase subunit 1: SGUI_2407, SGUI_2414; sulfate adenylyltransferase subunit 2: SGUI_2405, SGUI_2413; sulfate adenylyltransferase: SGUI_2400.
Step 2: Adenylyl sulfate => 3'-Phosphoadenylyl sulfate. Reaction R00509. No gene is listed for this step.
Step 3: 3'-Phosphoadenylyl sulfate => Sulfite. Thioredoxin + 3'-Phosphoadenylyl sulfate <=> Thioredoxin disulfide + Sulfite + Adenosine 3',5'-bisphosphate (R02021, EC 1.8.4.8). Catalysed by phosphoadenosine phosphosulfate reductase: SGUI_0530.
Step 4: Sulfite => Hydrogen sulfide. Hydrogen sulfide + 3 NADP+ + 3 H2O <=> Sulfite + 3 NADPH + 3 H+ (R00858, EC 1.8.1.2). Catalysed by sulfite reductase (NADPH) flavoprotein alpha-component: SGUI_0529; sulfite reductase (NADPH) hemoprotein beta-component: SGUI_0531.

[Further reactions]
  Hydrogen sulfide => L-Cysteine. O-Acetyl-L-serine + Hydrogen sulfide <=> L-Cysteine + Acetate (R00897, EC 2.5.1.47). Catalysed by cysteine synthase: SGUI_2488.

[Modules complete in this genome]
  Cysteine biosynthesis, serine => cysteine (M00021)
